One subsystem of 1580.66 (emmamglass/ProbioticsAndWomensHealth), a genome-scale metabolic model of Levilactobacillus brevis: 7 reactions and 18 genes.
The model file names no subsystems; reactions are grouped by the subsystem or pathway that their identifiers have in BiGG, VMH, KEGG or MetaCyc, so a group may be only a fragment of its pathway.
Identifiers like lbk:LVISKB_0259 are KEGG genes, often of other species, which seem to stand in for this genome's matching genes.

reaction | equation | compartment | EC | gene rule | PMID
N-Succinyl-LL-2,6-diaminoheptanedioate amidohydrolase | N-Succinyl-L-2,6-diaminopimelate + H2O <-> LL-2,6-Diaminopimelate + Succinate | cytosol | 3.5.1.18 | lbk:LVISKB_0259 or lbr:LVIS_2269 or lbr:LVIS_0864 or lbr:LVIS_0192 or lbk:LVISKB_2019 or sor:SOR_1831 | -
LL-2,6-Diaminoheptanedioate 2-epimerase | LL-2,6-Diaminopimelate <-> meso-2,6-Diaminopimelate | cytosol | 5.1.1.7 | - | -
Udp-N-Acetylmuramoyl-L-Alanyl-D-Glutamate:(L)-Meso-2,6-Diaminoheptanedioate Gamma-Ligase (Adp-Forming) | meso-2,6-Diaminopimelate + ATP + UDP-N-acetylmuramoyl-L-alanyl-D-glutamate -> UDP-N-acetylmuramoyl-L-alanyl-D-gamma-glutamyl-meso-2-6-diaminopimelate + ADP + Phosphate + H+ | cytosol | 6.3.2.13 | lcb:LCABL_02120 | -
UDP-N-acetylmuramoyl-L-alanyl-D-glutamyl-meso-2,6-diaminopimeloyl-D-alanyl-D-alanine synthetase | Ala-Ala + UDP-N-acetylmuramoyl-L-alanyl-D-gamma-glutamyl-meso-2-6-diaminopimelate + ATP <-> UDP-N-acetylmuramoyl-L-alanyl-D-glutamyl-6-carboxy-L-lysyl-D-alanyl- D-alanine + ADP + Phosphate + H+ | cytosol | 6.3.2.10, 6.3.2.15 | halk:CUU95_12670 or lbr:LVIS_0503 or eth:CK496_00880 or kim:G3T16_04170 | -
2-Aminoadipic Aminotransferase | 2-Oxoglutarate + L-2-Aminoadipate <-> 2-Oxoadipate + L-Glutamate | cytosol | 2.6.1.39 | lbr:LVIS_2087 or scd:Spica_0930 or lbk:LVISKB_2070 or sti:Sthe_2225 or clb:Clo1100_2190 or lbk:LVISKB_2313 or ctm:Cabther_A1999 | -
N-Succinyl-L-2,6-Diaminoheptanedioate:2-Oxoglutarate Amino-Transferase | 2-Oxoglutarate + N-Succinyl-L-2,6-diaminopimelate <-> N-Succinyl-L-2-amino-6-oxopimelate + L-Glutamate | cytosol | 2.6.1.17 | - | -
Succinyl-Coa:2,3,4,5-Tetrahydropyridine-2,6-Dicarboxylate N-Succinyltransferase | tetrahydrodipicolinate + H2O + Succinyl-CoA <-> N-Succinyl-L-2-amino-6-oxopimelate + CoA | cytosol | 2.3.1.117 | - | -

Genes: halk:CUU95_12670, lbr:LVIS_0503, eth:CK496_00880, kim:G3T16_04170, lbk:LVISKB_0259, lbr:LVIS_2269, lbr:LVIS_0864, lbr:LVIS_0192, lbk:LVISKB_2019, sor:SOR_1831, lbr:LVIS_2087, scd:Spica_0930, lbk:LVISKB_2070, sti:Sthe_2225, clb:Clo1100_2190, lbk:LVISKB_2313, ctm:Cabther_A1999, lcb:LCABL_02120

Subsystem: Lysine biosynthesis